# Cardiolipin Biosynthesis CL(a-13:0/a-13:0/a-13:0/18:2(9Z,11Z))[rac] (SMP0356176)

Organism: Homo sapiens
Category: Metabolite Pathway / Metabolic

## Description
Cardiolipin (CL) is an important component of the inner mitochondrial membrane where it constitutes about 20% of the total lipid composition. It is essential for the optimal function of numerous enzymes that are involved in mitochondrial energy metabolism (Wikipedia). Cardiolipin biosynthesis occurs mainly in the mitochondria, but there also exists an alternative synthesis route for CDP-diacylglycerol that takes place in the endoplasmic reticulum. This second route may supplement this pathway. All membrane-localized enzymes are coloured dark green in the image. First, dihydroxyacetone phosphate (or glycerone phosphate) from glycolysis is used by the cytosolic enzyme glycerol-3-phosphate dehydrogenase [NAD(+)] to synthesize sn-glycerol 3-phosphate. Second, the mitochondrial outer membrane enzyme glycerol-3-phosphate acyltransferase esterifies an acyl-group to the sn-1 position of sn-glycerol 3-phosphate to form 1-acyl-sn-glycerol 3-phosphate (lysophosphatidic acid or LPA). Third, the enzyme 1-acyl-sn-glycerol-3-phosphate acyltransferase converts LPA into phosphatidic acid (PA or 1,2-diacyl-sn-glycerol 3-phosphate) by esterifying an acyl-group to the sn-2 position of the glycerol backbone. PA is then transferred to the inner mitochondrial membrane to continue cardiolipin synthesis. Fourth, magnesium-dependent phosphatidate cytidylyltransferase catalyzes the conversion of PA into CDP-diacylglycerol. Fifth, CDP-diacylglycerol--glycerol-3-phosphate 3-phosphatidyltransferase synthesizes phosphatidylglycerophosphate (PGP). Sixth, phosphatidylglycerophosphatase and protein-tyrosine phosphatase dephosphorylates PGP to form phosphatidylglycerol (PG). Last, cardiolipin synthase catalyzes the synthesis of cardiolipin by transferring a phosphatidyl group from a second CDP-diacylglycerol to PG. It requires a divalent metal cation cofactor.

## Reactions among these elements
1. Dihydroxyacetone phosphate + NADH => Glycerol 3-phosphate + NAD; enzyme: Glycerol-3-phosphate dehydrogenase [NAD(+)], cytoplasmic (GPD1)
2. Anteisotridecanoyl-CoA + Glycerol 3-phosphate => Coenzyme A + LysoPA(a-13:0/0:0); enzyme: Glycerol-3-phosphate acyltransferase (GPAM)
3. LysoPA(a-13:0/0:0) + Anteisotridecanoyl-CoA => PA(a-13:0/a-13:0) + Coenzyme A; enzyme: 1-Acyl-sn-glycerol-3-phosphate acyltransferase epsilon (AGPAT5)
4. Cytidine triphosphate + PA(a-13:0/a-13:0) => Pyrophosphate + CDP-DG(a-13:0/a-13:0); enzyme: Phosphatidate cytidylyltransferase 2 (CDS2)
5. CDP-DG(a-13:0/a-13:0) + Glycerol 3-phosphate => PGP(a-13:0/a-13:0) + Cytidine monophosphate; enzyme: CDP-diacylglycerol--glycerol-3-phosphate 3-phosphatidyltransferase, mitochondrial (PGS1)

## Proteins
Glycerol-3-phosphate dehydrogenase [NAD(+)], cytoplasmic (GPD1, P21695); 1-Acyl-sn-glycerol-3-phosphate acyltransferase epsilon (AGPAT5, Q9NUQ2); Phosphatidate cytidylyltransferase 2 (CDS2, O95674); CDP-diacylglycerol--glycerol-3-phosphate 3-phosphatidyltransferase, mitochondrial (PGS1, Q32NB8); Phosphatidylglycerophosphatase and protein-tyrosine phosphatase 1 (PTPMT1, Q8WUK0); Cardiolipin synthase (CRLS1, Q9UJA2); Glycerol-3-phosphate acyltransferase

## Genes in the diagram
GPAM

## Metabolites
Anteisotridecanoyl-CoA; CDP-DG(a-13:0/18:2(9Z,11Z)); CDP-DG(a-13:0/a-13:0); Coenzyme A; Cytidine monophosphate; Cytidine triphosphate; Dihydroxyacetone phosphate; Glycerol 3-phosphate; Hydrogen Ion; LysoPA(a-13:0/0:0); NAD; NADH; PA(a-13:0/a-13:0); PG(16:0/16:0); PGP(a-13:0/a-13:0); Phosphate; Pyrophosphate; Water

## References
PMID 16678169, PMID 21173190, PMID 22409430, PMID 16460752, PMID 24549054, PMID 7772607, PMID 14702039, PMID 17974005